De Novo Triacylglycerol Biosynthesis TG(18:1(11Z)/18:4(6Z,9Z,12Z,15Z)/20:4(8Z,11Z,14Z,17Z)) (SMP0066209, PW067219)

Organism: Mus musculus
Category: Metabolic

Description
A triglyceride (TG, triacylglycerol, TAG, or triacylglyceride) is an ester derived from glycerol and three fatty acids. Triglycerides are the main constituents of body fat in humans and other animals, as well as vegetable fat. They are also present in the blood to enable the bidirectional transference of adipose fat and blood glucose from the liver, and are a major component of human skin oils (Wikipedia). De novo biosynthesis of triglycerides is also known as the phosphatidic acid pathway, and it is mainly associated with the liver and adipose tissue. All membrane-localized enzymes are coloured dark green in the image. First, dihydroxyacetone phosphate (or glycerone phosphate) from glycolysis is used by the cytosolic enzyme glycerol-3-phosphate dehydrogenase [NAD(+)] to synthesize sn-glycerol 3-phosphate. Second, the mitochondrial outer membrane enzyme glycerol-3-phosphate acyltransferase esterifies an acyl-group to the sn-1 position of sn-glycerol 3-phosphate to form 1-acyl-sn-glycerol 3-phosphate (lysophosphatidic acid or LPA). The next three steps are localized to the endoplasmic reticulum membrane. The enzyme 1-acyl-sn-glycerol-3-phosphate acyltransferase converts LPA into phosphatidic acid (1,2-diacyl-sn-glycerol 3-phosphate) by esterifying an acyl-group to the sn-2 position of the glycerol backbone. Next, magnesium-dependent phosphatidate phosphatase catalyzes the conversion of phosphatidic acid into diacylglycerol. Last, the enzyme diacylglycerol O-acyltransferase synthesizes triacylglycerol from diacylglycerol and a fatty acyl-CoA.

Proteins
Diacylglycerol O-acyltransferase 1 (Dgat1, Q9Z2A7); Glycerol-3-phosphate acyltransferase 1, mitochondrial (Gpam, Q61586); Phosphatidate phosphatase LPIN1 (Lpin1, Q91ZP3); 1-acyl-sn-glycerol-3-phosphate acyltransferase beta (Agpat2, Q8K3K7); Glycerol-3-phosphate dehydrogenase [NAD(+)], cytoplasmic (Gpd1, P13707)

Metabolites
Coenzyme A; DG(18:1(11Z)/18:4(6Z,9Z,12Z,15Z)/0:0); Dihydroxyacetone phosphate; Eicosatetraenoyl-CoA; Glycerol 3-phosphate; Hydrogen Ion; LPA(18:1(11Z)/0:0); NAD; NADH; PA(18:1(11Z)/18:4(6Z,9Z,12Z,15Z)); Phosphate; Stearidonoyl-CoA; TG(18:1(11Z)/18:4(6Z,9Z,12Z,15Z)/20:4(8Z,11Z,14Z,17Z)); Water; cis-Vaccenoyl-CoA

Reactions
1. NADH + Dihydroxyacetone phosphate + Hydrogen Ion => NAD + Glycerol 3-phosphate; enzyme: Glycerol-3-phosphate dehydrogenase [NAD(+)], cytoplasmic (Gpd1)
2. Glycerol 3-phosphate + cis-Vaccenoyl-CoA => Coenzyme A + LPA(18:1(11Z)/0:0); enzyme: Glycerol-3-phosphate acyltransferase 1, mitochondrial (Gpam)
3. Transport: LPA(18:1(11Z)/0:0) [Mitochondrial Outer Membrane] => LPA(18:1(11Z)/0:0) [Endoplasmic Reticulum Membrane]
4. Stearidonoyl-CoA + LPA(18:1(11Z)/0:0) => Coenzyme A + PA(18:1(11Z)/18:4(6Z,9Z,12Z,15Z)); enzyme: 1-acyl-sn-glycerol-3-phosphate acyltransferase beta (Agpat2)
5. Water + PA(18:1(11Z)/18:4(6Z,9Z,12Z,15Z)) => DG(18:1(11Z)/18:4(6Z,9Z,12Z,15Z)/0:0) + Phosphate; enzyme: Phosphatidate phosphatase LPIN1 (Lpin1)
6. DG(18:1(11Z)/18:4(6Z,9Z,12Z,15Z)/0:0) + Eicosatetraenoyl-CoA => Coenzyme A + TG(18:1(11Z)/18:4(6Z,9Z,12Z,15Z)/20:4(8Z,11Z,14Z,17Z)); enzyme: Diacylglycerol O-acyltransferase 1 (Dgat1)

Linked pathways
Glycolysis via Dihydroxyacetone phosphate